One subsystem of AGORA 1.03 Trueperella pyogenes MS249, a genome-scale metabolic model of Trueperella pyogenes MS249: 13 reactions and 14 genes.

1. aspartate kinase, irreversible
   L-aspartate(1-) + ATP => 4-Phospho-L-aspartate + ADP  (cytosol)
   Genes: g.215043.CDS.1789

2. aspartate-semialdehyde dehydrogenase, EC 1.2.1.11
   L-Aspartate 4-semialdehyde + NADP+ + phosphate <=> 4-Phospho-L-aspartate + H+ + NADPH  (cytosol)
   Genes: g.215043.CDS.1618 or g.215043.CDS.1618

3. choline dehydrogenase, EC 1.1.1, 1.1.1.1
   Choline + NAD+ => betaine aldehyde + H+ + NADH  (cytosol)
   Genes: g.215043.CDS.1883 or g.215043.CDS.383

4. glycine cleavage complex, EC 2.1.2.10
   S-Aminomethyldihydrolipoylprotein + 5,6,7,8-Tetrahydrofolate => Dihydrolipolprotein + 5,10-Methylenetetrahydrofolate + Ammonium  (cytosol)
   Genes: g.215043.CDS.294

5. Glycine Hydroxymethyltransferase, Reversible, EC 2.1.2.1
   L-serine + 5,6,7,8-Tetrahydrofolate <=> Glycine + H2O + 5,10-Methylenetetrahydrofolate  (cytosol)
   Genes: g.215043.CDS.1688

6. homoserine dehydrogenase (NADH)
   L-homoserine + NAD+ <=> L-Aspartate 4-semialdehyde + H+ + NADH  (cytosol)
   Genes: g.215043.CDS.297 or g.215043.CDS.297

7. homoserine dehydrogenase (NADPH), EC 1.1.1.3
   L-homoserine + NADP+ <=> L-Aspartate 4-semialdehyde + H+ + NADPH  (cytosol)
   Genes: g.215043.CDS.297 or g.215043.CDS.297

8. homoserine kinase, EC 2.7.1.39
   ATP + L-homoserine => ADP + H+ + O-phosphonato-L-homoserine(2-)  (cytosol)
   Genes: g.215043.CDS.10

9. Threonine Synthase, EC 4.2.3.1
   H2O + O-phosphonato-L-homoserine(2-) => phosphate + L-threonine  (cytosol)
   Genes: g.215043.CDS.454

10. L-Threonine Deaminase, EC 4.3.1.19
   L-threonine => 2-Oxobutanoate + Ammonium  (cytosol)
   Genes: g.215043.CDS.1121

11. 3-Phospho-D-glycerateNAD+ 2-oxidoreductase
   3-Phospho-D-glycerate + NAD+ <=> 3-phosphonatooxypyruvate(3-) + H+ + NADH  (cytosol)
   Genes: g.215043.CDS.818 or g.215043.CDS.699

12. Phosphoserine Transaminase, EC 2.6.1.52
   3-phosphonatooxypyruvate(3-) + L-glutamate(1-) => 2-Oxoglutarate + O-Phospho-L-serine  (cytosol)
   Genes: g.215043.CDS.127

13. Phosphoserine Phosphatase (L-Serine), EC 3.1.3.3
   H2O + O-Phospho-L-serine => phosphate + L-serine  (cytosol)
   Genes: g.215043.CDS.684

Subsystem: Glycine, serine, alanine, and threonine metabolism